One subsystem of Lactobacillus crispatus 125-2-CHN (Tjmoutinho/Lactobacillus), a genome-scale metabolic model of Lactobacillus crispatus: 6 reactions and 2 genes.
The model file names no subsystems; reactions are grouped by the subsystem or pathway that their identifiers have in BiGG, VMH, KEGG or MetaCyc, so a group may be only a fragment of its pathway.

1. GTP 8,9-hydrolase, EC 3.5.4.16
   H2O + GTP => Formamidopyrimidine nucleoside triphosphate  (cytosol)
   Genes: 575595_._3_._peg_._821

2. formamidopyrimidine nucleoside triphosphate amidohydrolase, EC 3.5.4.16
   H2O + Formamidopyrimidine nucleoside triphosphate <=> Formate + H+ + 2,5-Diaminopyrimidine nucleoside triphosphate  (cytosol)
   Genes: 575595_._3_._peg_._821

3. 2,5-Diaminopyrimidine nucleoside triphosphate mutase, EC 3.5.4.16
   2,5-Diaminopyrimidine nucleoside triphosphate <=> 2,5-Diamino-6-(5'-triphosphoryl-3',4'-trihydroxy-2'-oxopentyl)- amino-4-oxopyrimidine  (cytosol)
   Genes: 575595_._3_._peg_._821

4. 2-Amino-4-hydroxy-6-(erythro-1,2,3-trihydroxypropyl) dihydropteridine triphosphate hydrolase, EC 3.5.4.16
   2,5-Diamino-6-(5'-triphosphoryl-3',4'-trihydroxy-2'-oxopentyl)- amino-4-oxopyrimidine => H2O + 7,8-Dihydroneopterin 3'-triphosphate  (cytosol)
   Genes: 575595_._3_._peg_._821

5. 7,8-dihydropteroate:L-glutamate ligase (ADP-forming), EC 6.3.2.12, 6.3.2.17
   ATP + L-Glutamate + Dihydropteroate => ADP + Phosphate + H+ + Dihydrofolate  (cytosol)
   Genes: 575595_._3_._peg_._935 and 575595_._3_._peg_._935

6. Tetrahydrofolate:L-glutamate gamma-ligase (ADP-forming), EC 6.3.2.17
   ATP + L-Glutamate + Tetrahydrofolate => ADP + Phosphate + H+ + THF-L-glutamate  (cytosol)
   Genes: 575595_._3_._peg_._935 and 575595_._3_._peg_._935

Genes: 575595_._3_._peg_._821, 575595_._3_._peg_._935

Subsystem: Folate biosynthesis